Porphyrin metabolism - Niallia sp. Kr1
KEGG pathway niak00860
Organism: Niallia sp. Kr1 (Prokaryotes > Bacteria > Bacilli > Niallia)
Derived from the reference map by orthology, which does not show that the pathway is active here.
Only part of this genome's gene assignments is listed here.
Class: Metabolism > Metabolism of cofactors and vitamins

Reactions
  L-Glutamyl-tRNA(Glu) => (S)-4-Amino-5-oxopentanoate. L-Glutamyl-tRNA(Glu) + NADPH + H+ <=> (S)-4-Amino-5-oxopentanoate + tRNA(Glu) + NADP+ (R04109, EC 1.2.1.70). Catalysed by glutamyl-tRNA reductase: hemA (Q5760_19565).
